One subsystem of Path2Models BMID000000142477, a genome-scale metabolic model of Sulfolobus islandicus (strain REY15A): 14 reactions and 35 genes.
The model assigns no subsystems; reactions are grouped by the KEGG pathway of their KEGG reaction, so a group may be only a fragment of its pathway. Arrows are two-way because the pipeline did not curate directions.

- H(+) + CoA + (3S)-3-hydroxy-3-methylglutaryl-CoA(5-) <=> acetoacetyl-CoA(4-) + H2O + acetyl-CoA(4-) in the intracellular. acetyl-CoA:acetoacetyl-CoA C-acetyltransferase (thioester-hydrolysing, carboxymethyl-forming) (EC 2.3.3.10, 4.1.3.5), encoded by SIRE_RS07430.
- CoA + acetoacetyl-CoA(4-) <=> 2 acetyl-CoA(4-) in the intracellular. Acetyl-CoA:acetyl-CoA C-acetyltransferase (EC 2.3.1.16, 2.3.1.9), encoded by SIRE_RS00875 or SIRE_RS01475 or SIRE_RS03625 or SIRE_RS03630 or SIRE_RS11810 or SIRE_RS13030.
- H(+) + CO(2) + reduced ferredoxin + acetyl-CoA(4-) <=> CoA + oxidized ferredoxin + pyruvate in the intracellular. pyruvate:ferredoxin 2-oxidoreductase (CoA-acetylating) (EC 1.2.7.-, 1.2.7.1), encoded by SIRE_RS01715 or SIRE_RS01720 or SIRE_RS01725 or SIRE_RS01840 or SIRE_RS01845 or SIRE_RS01850 or SIRE_RS01855 or porB or SIRE_RS12060 or SIRE_RS12065 or SIRE_RS12070 or SIRE_RS04965 or SIRE_RS12180 or SIRE_RS12185 or SIRE_RS13330.
- H(+) + 2 pyruvate <=> CO(2) + 2-acetyllactate in the intracellular. pyruvate:pyruvate acetaldehydetransferase (decarboxylating) (EC 2.2.1.6, 4.1.3.18), encoded by SIRE_RS01985 or SIRE_RS07255 or SIRE_RS10340.
- 4-oxobutanoate + L-alanine zwitterion <=> 4-aminobutanoate + pyruvate in the intracellular. 4-aminobutyrate transaminase (pyruvate dependent) (EC 2.6.1.-, 2.6.1.96), encoded by SIRE_RS10335.
- 4-oxobutanoate + L-glutamate <=> 4-aminobutanoate + 2-oxoglutarate in the intracellular. 4-aminobutanoate:2-oxoglutarate aminotransferase (EC 2.6.1.19), encoded by SIRE_RS10335.
- CoA + pyruvate <=> acetyl-CoA(4-) + formate in the intracellular. Acetyl-CoA:formate C-acetyltransferase (EC 1.97.1.4, 2.3.1.54), encoded by SIRE_RS01715 or SIRE_RS01720 or SIRE_RS01725 or SIRE_RS01840 or SIRE_RS01845 or SIRE_RS01850 or SIRE_RS01855 or SIRE_RS04965 or porB or SIRE_RS12060 or SIRE_RS12065 or SIRE_RS12070 or SIRE_RS12180 or SIRE_RS12185 or SIRE_RS13330.
- H(+) + 2-hydroxyglutarate(2-) + acetyl-CoA(4-) <=> acetate + 2-Hydroxyglutaryl-CoA in the intracellular. (E)-Glutaconate CoA-transferase (EC 2.8.3.12), encoded by SIRE_RS05140 or SIRE_RS05145.
- H(+) + acetoacetyl-CoA(4-) + NADPH <=> (S)-3-hydroxybutanoyl-CoA(4-) + NADP(+) in the intracellular. (S)-3-Hydroxybutanoyl-CoA:NADP+ oxidoreductase (EC 1.1.1.157, 1.1.1.35), encoded by SIRE_RS11400 or SIRE_RS11820 or SIRE_RS01545.
- H2O + crotonoyl-CoA(4-) <=> (S)-3-hydroxybutanoyl-CoA(4-) in the intracellular. (S)-3-Hydroxybutanoyl-CoA hydro-lyase (EC 4.2.1.-, 4.2.1.116, 4.2.1.17, 4.2.1.55), encoded by SIRE_RS01545.
- H(+) + NADH(2-) + acetoacetyl-CoA(4-) <=> (S)-3-hydroxybutanoyl-CoA(4-) + NAD(+) in the intracellular. (S)-3-Hydroxybutanoyl-CoA:NAD+ oxidoreductase (EC 1.1.1.157, 1.1.1.211, 1.1.1.35), encoded by SIRE_RS01545 or SIRE_RS11400 or SIRE_RS11820.
- crotonoyl-CoA(4-) <=> vinylacetyl-CoA(4-) in the intracellular. Vinylacetyl-CoA delta3-delta2-isomerase (EC 5.3.3.3), encoded by SIRE_RS11975.
- H2O + vinylacetyl-CoA(4-) <=> 4-hydroxybutyryl-CoA(4-) in the intracellular. 4-hydroxybutanoyl-CoA hydro-lyase (EC 4.2.1.120), encoded by SIRE_RS11975.
- succinate(2-) + Ubiquinone <=> Ubiquinol + fumarate(2-) in the intracellular. Succinate:ubiquinone oxidoreductase (EC 1.3.5.1), encoded by SIRE_RS00780 or SIRE_RS00785 or SIRE_RS00790.

Subsystem: Butanoate metabolism